Lactobacillus plantarum strain Nizo2484 (Tjmoutinho/Lactobacillus): Thiamine metabolism
Organism: Lactiplantibacillus plantarum
8 reactions and 7 genes.
The model file names no subsystems; reactions are grouped by the subsystem or pathway that their identifiers have in BiGG, VMH, KEGG or MetaCyc, so a group may be only a fragment of its pathway.

reaction | equation | compartment | EC | gene rule | PMID
rxn00440_c: ATP:thiamine diphosphotransferase | ATP + Thiamin <=> AMP + TPP + H+ | cytosol | 2.7.6.2 | 1590_._203_._peg_._446 | -
rxn00438_c: ATP:thiamin-phosphate phosphotransferase | ATP + H+ + Thiamine phosphate <=> ADP + TPP | cytosol | 2.7.4.16 | 1590_._203_._peg_._348 | -
rxn01537_c: Thiamin hydrolase | H2O + Thiamin => H+ + Toxopyrimidine + 4-Methyl-5--2-hydroxyethyl-thiazole | cytosol | 3.5.99.2 | 1590_._203_._peg_._2388 | -
rxn02484_c: ATP:4-amino-5-hydroxymethyl-2-methylpyrimidine 5-phosphotransferase | ATP + Toxopyrimidine <=> ADP + H+ + 4-Amino-5-phosphomethyl-2-methylpyrimidine | cytosol | 2.7.1.49 | 1590_._203_._peg_._2487 | -
rxn03108_c: ATP:4-amino-2-methyl-5-phosphomethylpyrimidine phosphotransferase | ATP + H+ + 4-Amino-5-phosphomethyl-2-methylpyrimidine <=> ADP + 4-Amino-2-methyl-5-diphosphomethylpyrimidine | cytosol | 2.7.4.7 | 1590_._203_._peg_._2487 | -
rxn02305_c: 2-methyl-4-amino-5-hydroxymethylpyrimidine-diphosphate:4-methyl-5-(2-phosphoethyl)-thiazole 2-methyl-4-aminopyridine-5-methenyltransferase | 4-Methyl-5--2-phosphoethyl-thiazole + 4-Amino-2-methyl-5-diphosphomethylpyrimidine <=> PPi + Thiamine phosphate | cytosol | 2.5.1.3 | 1590_._203_._peg_._2486 | -
rxn03075_c: ATP:4-methyl-5-(2-hydroxyethyl)-thiazole 2-phosphotransferase | ATP + 4-Methyl-5--2-hydroxyethyl-thiazole <=> ADP + H+ + 4-Methyl-5--2-phosphoethyl-thiazole | cytosol | 2.7.1.50 | 1590_._203_._peg_._2488 | -
rxn03909_c: 1-Deoxy-D-xylulose-5-phosphate pyruvate-lyase (carboxylating) | Pyruvate + H+ + Glyceraldehyde3-phosphate => CO2 + 1-deoxy-D-xylulose5-phosphate | cytosol | 2.2.1.7 | 1590_._203_._peg_._3111 | -